One subsystem of AGORA2 uncultured Clostridium sp ERR1022438, a genome-scale metabolic model of uncultured Clostridium sp ERR1022438, version 2.01: 7 reactions and 15 genes.

1. galactonate dehydratase, EC 4.2.1.6
   D-Galactonate => 2-Dehydro-3-deoxy-D-galactonate + H2O  (cytosol)
   Genes: uncultured_Clostridium_sp_ERR1022438.RAST.CDS.4211

2. b-galactosidase, EC 3.2.1.23
   H2O + Lactose => D-Galactose + D-glucose  (cytosol)
   Genes: uncultured_Clostridium_sp_ERR1022438.RAST.CDS.4482 or uncultured_Clostridium_sp_ERR1022438.RAST.CDS.1391 or uncultured_Clostridium_sp_ERR1022438.RAST.CDS.804 or uncultured_Clostridium_sp_ERR1022438.RAST.CDS.2600 or uncultured_Clostridium_sp_ERR1022438.RAST.CDS.341 or uncultured_Clostridium_sp_ERR1022438.RAST.CDS.1851

3. Galactokinase, EC 2.7.1.6
   ATP + D-Galactose => ADP + D-galactopyranose 1-phosphate + H+  (cytosol)
   Genes: uncultured_Clostridium_sp_ERR1022438.RAST.CDS.5727 or uncultured_Clostridium_sp_ERR1022438.RAST.CDS.4344

4. Galactose-1-Phosphate Uridylyltransferase, EC 2.7.7.10, 2.7.7.64
   D-galactopyranose 1-phosphate + H+ + UTP <=> Diphosphate + UDP-D-galactose(2-)  (cytosol)
   Genes: uncultured_Clostridium_sp_ERR1022438.RAST.CDS.5726 or uncultured_Clostridium_sp_ERR1022438.RAST.CDS.4893

5. UDPglucose 4-Epimerase, EC 5.1.3.2
   UDPglucose <=> UDP-D-galactose(2-)  (cytosol)
   Genes: uncultured_Clostridium_sp_ERR1022438.RAST.CDS.4123 or uncultured_Clostridium_sp_ERR1022438.RAST.CDS.5725 or uncultured_Clostridium_sp_ERR1022438.RAST.CDS.2447

6. UDPglucose-Hexose-1-Phosphate Uridylyltransferase, EC 2.7.7.12
   D-galactopyranose 1-phosphate + UDPglucose <=> D-Glucose 1-phosphate + UDP-D-galactose(2-)  (cytosol)
   Genes: uncultured_Clostridium_sp_ERR1022438.RAST.CDS.5726 or uncultured_Clostridium_sp_ERR1022438.RAST.CDS.4893

7. UTP-Glucose-1-Phosphate Uridylyltransferase, EC 2.7.7.9
   D-Glucose 1-phosphate + H+ + UTP <=> Diphosphate + UDPglucose  (cytosol)
   Genes: uncultured_Clostridium_sp_ERR1022438.RAST.CDS.1418

Genes: uncultured_Clostridium_sp_ERR1022438.RAST.CDS.4211, uncultured_Clostridium_sp_ERR1022438.RAST.CDS.5727, uncultured_Clostridium_sp_ERR1022438.RAST.CDS.4344, uncultured_Clostridium_sp_ERR1022438.RAST.CDS.5726, uncultured_Clostridium_sp_ERR1022438.RAST.CDS.4893, uncultured_Clostridium_sp_ERR1022438.RAST.CDS.1418, uncultured_Clostridium_sp_ERR1022438.RAST.CDS.4482, uncultured_Clostridium_sp_ERR1022438.RAST.CDS.1391, uncultured_Clostridium_sp_ERR1022438.RAST.CDS.804, uncultured_Clostridium_sp_ERR1022438.RAST.CDS.2600, uncultured_Clostridium_sp_ERR1022438.RAST.CDS.341, uncultured_Clostridium_sp_ERR1022438.RAST.CDS.1851, uncultured_Clostridium_sp_ERR1022438.RAST.CDS.4123, uncultured_Clostridium_sp_ERR1022438.RAST.CDS.5725, uncultured_Clostridium_sp_ERR1022438.RAST.CDS.2447

Subsystem: Galactose metabolism